Sulfur metabolism in Saccharomyces cerevisiae S288C
Subsystem of The Consensus Genome-Scale Metabolic Model of Yeast (hongzhonglu/digital_cell_course), a genome-scale metabolic model of Saccharomyces cerevisiae S288C. It holds 11 reactions and 9 genes.

- H2O + NAD + hypotaurine → H+ + NADH + taurine in the cytoplasm. hypotaurine:NAD+ oxidoreductase (EC 1.8.1.3), no gene assigned. added after the Biolog update (PR #149); rhea:17385;cysteamine S-phosphate_P Source
- FMNH2 + oxygen + 2-hydroxyethane-1-sulfonate → FMN + glycolaldehyde + 2 H+ + H2O + sulphite in the cytoplasm. FMNH2-dependent alkanesulfonate monooxygenase (EC 1.14.14.5), no gene assigned. added after the Biolog update (PR #149); rhea:29715;2-hydroxyethane-1-sulfonate_S Source | model.S(601,3793) curated (PR #222)
- 4 H+ + 3 NADPH + sulphite → 3 H2O + hydrogen sulfide + 3 NADP(+) in the cytoplasm. sulfite reductase (NADPH2) (EC 1.8.1.2), encoded by MET10 and MET5. model.S(601,786) curated (PR #222)
- hydrogen sulfide + 2 oxygen → H+ + sulphate in the cytoplasm. Hydrogen sulfide oxidation, no gene assigned. added after the Biolog update (PR #149); general sulfur metabolism_S Source
- ADP + H+ + sulphate → 5'-adenylyl sulfate + phosphate in the cytoplasm. sulfate adenylyltransferase (ADP) (EC 2.7.7.5, 2.7.7.53), encoded by APA1. PMID 2556364.
- 5'-adenylyl sulfate + ATP → 3'-phospho-5'-adenylyl sulfate + ADP + H+ in the cytoplasm. adenylyl-sulfate kinase (EC 2.7.1.25), encoded by MET14. PMID 1654509.
- 3'-phospho-5'-adenylyl sulfate + TRX1 → adenosine 3',5'-bismonophosphate + H+ + sulphite + TRX1 disulphide in the cytoplasm. phosphoadenylyl-sulfate reductase (thioredoxin) (EC 1.8.4.8), encoded by (TRX2 and MET16) or (TRX1 and MET16). PMID 2203779. model.S(601,680) curated (PR #222)
- adenosine 3',5'-bismonophosphate + H2O → AMP + phosphate in the cytoplasm. 3',5'-bisphosphate nucleotidase (EC 3.1.3.7), encoded by MET22. PMID 7809627.
- TRX1 + 3-mercaptopyruvate ⇌ hydrogen sulfide + pyruvate + TRX1 disulphide in the cytoplasm. 3-mercaptopyruvate sulfurtransferase (EC 2.8.1.2), encoded by TUM1. Sulfur volatiles curation (PR #296)
- H2O + trithionate ⇌ sulphate + thiosulfate in the cytoplasm. trithionate thiosulfohydrolase (EC 3.12.1.1), no gene assigned. Sulfur volatiles curation (PR #296)
- 2-oxoglutarate + L-cysteine ⇌ L-glutamate + 3-mercaptopyruvate in the cytoplasm. L-cysteine:2-oxoglutarate aminotransferase (EC 2.6.1.1), no gene assigned. Sulfur volatiles curation (PR #296)

Genes: MET22, MET14, TRX2, MET16, TRX1, APA1, MET10, MET5, TUM1